One subsystem of lane122s000600_bin.5.s (franciscozorrilla/soil_auxo), a genome-scale metabolic model of an organism or community that the file does not name: 3 reactions.
The model file names no subsystems; reactions are grouped by the subsystem or pathway that their identifiers have in BiGG, VMH, KEGG or MetaCyc, so a group may be only a fragment of its pathway.

reaction | equation | compartment | EC | gene rule | PMID
FMN dependent monooxygenase  hexanesulfonate | Flavin mononucleotide reduced C17H21N4O9P + Hexanesulfonate + O2 => FMN C17H19N4O9P + H2O + H+ + Hexanal + Sulfite | cytosol | - | - | -
FMN dependent monooxygenase  taurine | Flavin mononucleotide reduced C17H21N4O9P + O2 + Taurine => Aminoacetaldehyde C2H5NO + FMN C17H19N4O9P + H2O + H+ + Sulfite | cytosol | - | - | -
FmnRD dependent monooxygenase  methanesulfonate | Flavin mononucleotide reduced C17H21N4O9P + Methanesulfonate + O2 => Formaldehyde + FMN C17H19N4O9P + H2O + H+ + Sulfite | cytosol | - | - | -

Subsystem: Phosphate and sulfur